gapfilled (petemeng/metagenomics-best-practices): Citric Acid Cycle
Organism: an organism or community that the file does not name
8 reactions and 8 genes.
The model file names no subsystems; reactions are grouped by the subsystem or pathway that their identifiers have in BiGG, VMH, KEGG or MetaCyc, so a group may be only a fragment of its pathway.

- Fumarate + H2O ⇌ L-Malate in the cytosol. Fumarase (EC 4.2.1.2), encoded by SGB_016__k141_53805_26 or (SGB_016__k141_42241_9 and SGB_016__k141_53805_26).
- L-Malate + NAD+ ⇌ H+ + NADH + Oxaloacetate in the cytosol. Malate dehydrogenase (EC 1.1.1.299, 1.1.1.37), encoded by SGB_016__k141_2323_3 or SGB_016__k141_25469_47.
- Acetyl-CoA + H2O + Oxaloacetate → Citrate + CoA + H+ in the cytosol. Citrate synthase (EC 2.3.3.1, 2.3.3.16, 2.3.3.3), encoded by SGB_016__k141_53805_34.
- Citrate ⇌ Isocitrate in the cytosol. Aconitate hydratase (EC 4.2.1.3), encoded by SGB_016__k141_53805_39.
- Cis-Aconitate + H2O ⇌ Isocitrate in the cytosol. Aconitase (half-reaction B, Isocitrate hydro-lyase) (EC 4.2.1.3), encoded by SGB_016__k141_53805_39.
- Isocitrate + NADP+ ⇌ 2-Oxoglutarate + CO2 + NADPH in the cytosol. Isocitrate dehydrogenase (NADP) (EC 1.1.1.42), encoded by SGB_016__k141_53805_40.
- 2-Oxoglutarate + CoA + NAD+ → CO2 + NADH + Succinyl-CoA in the cytosol. 2-Oxogluterate dehydrogenase (EC 1.2.1.52, 1.2.4.2, 1.8.1.4, 2.3.1.61), encoded by SGB_016__k141_28921_17.
- Citrate ⇌ Cis-Aconitate + H2O in the cytosol. Aconitase (half-reaction A, Citrate hydro-lyase) (EC 4.2.1.3), encoded by SGB_016__k141_53805_39.